Organism: Saccharomyces cerevisiae S288C
Source: YMDB

Proteins
Probable 1-acyl-sn-glycerol-3-phosphate acyltransferase (SLC1, YDL052C, P33333); Glycerol-3-phosphate O-acyltransferase 1 (GPT1, YBL011W, P32784); Glycerol-3-phosphate O-acyltransferase 2 (GPT2, YKR067W, P36148); Lysophospholipid acyltransferase (ALE1, YOR175C, Q08548); CDP-diacylglycerol--glycerol-3-phosphate 3-phosphatidyltransferase (PGS1, YCL004W, P25578); Phosphatidate cytidylyltransferase (CDS1, YBR029C, P38221); Cardiolipin synthase (CRD1, YDL142C, Q07560); Lipase 5 (TGL5, YOR081C, Q12043); Lipase 4 (TGL4, YKR089C, P36165); Phosphatidylglycerophosphatase GEP4, mitochondrial (GEP4, YHR100C, P38812); Taz1p (N1NWI7); Cld1p (N1P9W4); Mitochondrial distribution and morphology protein 35 (MDM35, YKL053C-A, O60200); Mitochondrial distribution and morphology protein 10 (MDM10, YAL010C, P18409); Maintenance of mitochondrial morphology protein 1 (MMM1, YLL006W, P41800); Mitochondrial distribution and morphology protein 34 (MDM34, YGL219C, P53083); Phosphatidate cytidylyltransferase, mitochondrial (TAM41, YGR046W, P53230); Protein UPS1, mitochondrial (UPS1, YLR193C, Q05776); Lysophosphatidic acid:oleoyl-CoA acyltransferase 1 (LOA1, YPR139C, Q06508); Mitochondrial distribution and morphology protein 12 (MDM12, YOL009C, Q92328)

Metabolites
Coenzyme A; Glycerol 3-phosphate; Pyrophosphate; LPA(16:0/0:0); Cytidine triphosphate; Palmityl-CoA; Dihydroxyacetone phosphate; Cytidine monophosphate; NADPH; NADP; hexadec-2-enoyl-CoA; palmitoyl-CoA; hydron; water; phosphate; PA(16:0/16:1(9Z)); CL(14:1(9Z)/15:1(11Z)/16:1(11Z)/25:1(11Z)); 1-MLCL(0:0/16:0/16:0/16:0); 2-MLCL(16:0/16:0/16:0/0:0); CDP-DG(14:1(9Z)/15:1(11Z)); CDP-DG(16:1(11Z)/25:1(11Z)); PA(14:1(9Z)/15:1(11Z)); PGP(16:0/16:0); PG(16:0/16:0); Glycerone phosphate

Reactions of these enzymes among the pathway's metabolites
1. PA(14:1(9Z)/15:1(11Z)) + Hydrogen Ion + Cytidine triphosphate => Pyrophosphate + CDP-DG(14:1(9Z)/15:1(11Z)); enzyme: Phosphatidate cytidylyltransferase (CDS1), Phosphatidate cytidylyltransferase, mitochondrial (TAM41)
2. CDP-DG(14:1(9Z)/15:1(11Z)) + Glycerol 3-phosphate => PGP(16:0/16:0) + Hydrogen Ion + Cytidine monophosphate; enzyme: CDP-diacylglycerol--glycerol-3-phosphate 3-phosphatidyltransferase (PGS1)
3. PGP(16:0/16:0) + water => phosphate + PG(16:0/16:0); enzyme: Phosphatidylglycerophosphatase GEP4, mitochondrial (GEP4)
4. PG(16:0/16:0) + CDP-DG(16:1(11Z)/25:1(11Z)) => Cytidine monophosphate + Hydrogen Ion + CL(14:1(9Z)/15:1(11Z)/16:1(11Z)/25:1(11Z)); enzyme: Cardiolipin synthase (CRD1)
5. CL(14:1(9Z)/15:1(11Z)/16:1(11Z)/25:1(11Z)) => 1-MLCL(0:0/16:0/16:0/16:0); enzyme: Cld1p (N1P9W4)
6. 2-MLCL(16:0/16:0/16:0/0:0) => CL(14:1(9Z)/15:1(11Z)/16:1(11Z)/25:1(11Z)); enzyme: Taz1p (N1NWI7)

Pathway: Cardiolipin Biosynthesis CL(14:1(9Z)/15:1(11Z)/16:1(11Z)/25:1(11Z)) (PW010866)